# De Novo Triacylglycerol Biosynthesis TG(18:1(11Z)/14:0/22:1(13Z)) (SMP0154699)

Organism: Bos taurus
Category: Metabolite Pathway / Metabolic
Propagated by homology from SMP0021667

## Summary
A triglyceride (TG, triacylglycerol, TAG, or triacylglyceride) is an ester derived from glycerol and three fatty acids. Triglycerides are the main constituents of body fat in humans and other animals, as well as vegetable fat. They are also present in the blood to enable the bidirectional transference of adipose fat and blood glucose from the liver, and are a major component of human skin oils. (Wikipedia) De novo biosynthesis of triglycerides is also known as the phosphatidic acid pathway, and it is mainly associated with the liver and adipose tissue. All membrane-localized enzymes are coloured dark green in the image. First, dihydroxyacetone phosphate (or glycerone phosphate) from glycolysis is used by the cytosolic enzyme glycerol-3-phosphate dehydrogenase [NAD(+)] to synthesize sn-glycerol 3-phosphate. Second, the mitochondrial outer membrane enzyme glycerol-3-phosphate acyltransferase esterifies an acyl-group to the sn-1 position of sn-glycerol 3-phosphate to form 1-acyl-sn-glycerol 3-phosphate (lysophosphatidic acid or LPA). The next three steps are localized to the endoplasmic reticulum membrane. The enzyme 1-acyl-sn-glycerol-3-phosphate acyltransferase converts LPA into phosphatidic acid (1,2-diacyl-sn-glycerol 3-phosphate) by esterifying an acyl-group to the sn-2 position of the glycerol backbone. Next, magnesium-dependent phosphatidate phosphatase catalyzes the conversion of phosphatidic acid into diacylglycerol. Last, the enzyme diacylglycerol O-acyltransferase synthesizes triacylglycerol from diacylglycerol and a fatty acyl-CoA.

## References
PMID 16305752, PMID 16276094, PMID 11860120, PMID 19393038, PMID 11827942, PMID 12077321